KBase model GCF_000025405.2: Glycine, serine and threonine metabolism
Organism: Pantoea ananatis LMG 20103
27 reactions and 33 genes.
The model file names no subsystems; reactions are grouped by the subsystem or pathway that their identifiers have in BiGG, VMH, KEGG or MetaCyc, so a group may be only a fragment of its pathway.

- ATP + L-Aspartate ⇌ ADP + 4-Phospho-L-aspartate in the cytosol. ATP:L-aspartate 4-phosphotransferase (EC 2.7.2.4), encoded by PANA_RS01345 and PANA_RS03390 and PANA_RS19570.
- NADPH + H+ + 4-Phospho-L-aspartate → NADP + Phosphate + L-Aspartate4-semialdehyde in the cytosol. L-Aspartate-4-semialdehyde:NADP+ oxidoreductase (phosphorylating) (EC 1.2.1.11), encoded by PANA_RS18795.
- NAD + L-Homoserine ⇌ NADH + H+ + L-Aspartate4-semialdehyde in the cytosol. L-Homoserine:NAD+ oxidoreductase (EC 1.1.1.3), encoded by PANA_RS03390 and PANA_RS19570.
- NADP + L-Homoserine ⇌ NADPH + H+ + L-Aspartate4-semialdehyde in the cytosol. L-Homoserine:NADP+ oxidoreductase (EC 1.1.1.3), encoded by PANA_RS03390 and PANA_RS19570.
- ATP + Glycerate ⇌ ADP + H+ + 3-Phosphoglycerate in the cytosol. ATP:(R)-glycerate 3-phosphotransferase (EC 2.7.1.31), encoded by PANA_RS15645.
- NAD + 3-Phosphoglycerate ⇌ NADH + H+ + 3-Phosphonooxypyruvate in the cytosol. 3-Phospho-D-glycerate:NAD+ 2-oxidoreductase (EC 1.1.1.95), encoded by PANA_RS08205 and PANA_RS14950 and PANA_RS16210 and PANA_RS12210.
- 2-Oxoglutarate + phosphoserine ⇌ L-Glutamate + 3-Phosphonooxypyruvate in the cytosol. 3-Phosphoserine:2-oxoglutarate aminotransferase (EC 2.6.1.52), encoded by PANA_RS06905.
- NADP + Glycerate ⇌ NADPH + H+ + Hydroxypyruvate in the cytosol. D-Glycerate:NADP+ 2-oxidoreductase (EC 1.1.1.79, 1.1.1.81), encoded by PANA_RS21105 and PANA_RS02955.
- Pyruvate + L-Serine ⇌ L-Alanine + Hydroxypyruvate in the cytosol. L-Serine:pyruvate aminotransferase (EC 2.6.1.51), encoded by PANA_RS04460.
- NAD + Glycerate ⇌ NADH + H+ + Hydroxypyruvate in the cytosol. D-Glycerate:NAD+ 2-oxidoreductase (EC 1.1.1.26, 1.1.1.29, 1.1.1.81), encoded by PANA_RS21105 and PANA_RS02955.
- ATP + L-Homoserine ⇌ ADP + H+ + O-Phospho-L-homoserine in the cytosol. ATP:L-homoserine O-phosphotransferase (EC 2.7.1.39), encoded by PANA_RS03395.
- H2O + O-Phospho-L-homoserine → Phosphate + L-Threonine in the cytosol. O-phospho-L-homoserine phosphate-lyase (adding water;L-threonine-forming) (EC 4.2.3.1, 4.2.99.2), encoded by PANA_RS03400.
- L-Threonine → NH3 + 2-Oxobutyrate in the cytosol. L-threonine ammonia-lyase (2-oxobutanoate-forming) (EC 4.3.1.19), encoded by (PANA_RS04570 and PANA_RS17615) or PANA_RS19420.
- NAD + L-Threonine ⇌ NADH + H+ + L-2-Amino-acetoacetate in the cytosol. L-Threonine:NAD+ oxidoreductase (EC 1.1.1.103), encoded by PANA_RS19745.
- Acetyl-CoA + Glycine ⇌ CoA + L-2-Amino-acetoacetate in the cytosol. Acetyl-CoA:glycine C-acetyltransferase (EC 2.3.1.29), encoded by PANA_RS19750.
- L-Threonine ⇌ Glycine + Acetaldehyde in the cytosol. L-threonine acetaldehyde-lyase (glycine-forming) (EC 4.1.2.5), encoded by PANA_RS06795.
- H2O + Glycine + 5-10-Methylenetetrahydrofolate ⇌ L-Serine + Tetrahydrofolate in the cytosol. 5,10-Methylenetetrahydrofolate:glycine hydroxymethyltransferase (EC 2.1.2.1), encoded by PANA_RS14610.
- L-Serine + Indoleglycerol phosphate → H2O + L-Tryptophan + Glyceraldehyde3-phosphate in the cytosol. L-serine hydro-lyase [adding 1-C-(indol-3-yl)glycerol 3-phosphate; L-tryptophan and glyceraldehyde-3-phosphate-forming] (EC 4.2.1.20), encoded by PANA_RS10530 and PANA_RS10535.
- Tetrahydrofolate + S-Aminomethyldihydrolipoylprotein → NH3 + 5-10-Methylenetetrahydrofolate + Dihydrolipolprotein in the cytosol. S-aminomethyldihydrolipoylprotein:(6S)-tetrahydrofolate aminomethyltransferase (ammonia-forming) (EC 2.1.2.10), encoded by PANA_RS16175 and PANA_RS16170.
- NAD + Dihydrolipolprotein ⇌ NADH + H+ + Lipoylprotein in the cytosol. dihydrolipoylprotein:NAD+ oxidoreductase (EC 1.8.1.4), encoded by (PANA_RS16170 and PANA_RS16165) or PANA_RS16170.
- Glycine + H+ + Lipoylprotein → CO2 + S-Aminomethyldihydrolipoylprotein in the cytosol. glycine:lipoylprotein oxidoreductase (decarboxylating and acceptor-aminomethylating) (EC 1.4.4.2), encoded by PANA_RS16165.
- H2O + O2 + Glycine → NH3 + H2O2 + Glyoxalate in the cytosol. glycine:oxygen oxidoreductase (deaminating) (EC 1.4.3.19, 1.4.3.2, 1.4.3.3), encoded by PANA_RS21215.
- H2O + phosphoserine → Phosphate + L-Serine in the cytosol. O-phospho-L-serine phosphohydrolase (EC 3.1.3.3), encoded by PANA_RS06675 and PANA_RS03205.
- D-Serine → NH3 + Pyruvate in the cytosol. D-serine ammonia-lyase (EC 4.3.1.18), encoded by PANA_RS15765.
- NAD + Choline ⇌ NADH + H+ + Betaine aldehyde in the cytosol. choline dehydrogenase (EC 1.1.1.1), encoded by PANA_RS11015.
- H2O + NAD + Betaine aldehyde → NADH + 2 H+ + BET in the cytosol. p-cumic alcohol:NAD+ oxidoreductase (EC 1.2.1.8), encoded by PANA_RS11010.
- H2O + NADP + Betaine aldehyde → NADPH + 2 H+ + BET in the cytosol. p-Cumic alcohol:NADP+ oxidoreductase (EC 1.2.1.8), encoded by PANA_RS11010.